Path2Models BMID000000140369: Glutathione metabolism
Organism: Photobacterium profundum SS9
13 reactions and 17 genes.
The model assigns no subsystems; reactions are grouped by the KEGG pathway of their KEGG reaction, so a group may be only a fragment of its pathway. Arrows are two-way because the pipeline did not curate directions.

1. 6-phospho-D-gluconate:NADP+ 2-oxidoreductase (decarboxylating), EC 1.1.1.-, 1.1.1.44
   CO(2) + D-ribulose 5-phosphate(2-) + NADPH <-> 6-phosphonatooxy-D-gluconate + NADP(+)  (intracellular)
   Genes: PBPRA1444
   KEGG R01528

2. D-glucose-6-phosphate:NADP+ 1-oxidoreductase, EC 1.1.1.49
   H(+) + 6-O-phosphono-D-glucono-1,5-lactone + NADPH <-> NADP(+) + beta-D-glucose 6-phosphate(2-)  (intracellular)
   Genes: PBPRA1442
   KEGG R00835, R02736

3. Isocitrate:NADP+ oxidoreductase (decarboxylating), EC 1.1.1.42
   CO(2) + 2-oxoglutarate + NADPH <-> NADP(+) + isocitrate(3-)  (intracellular)
   Genes: PBPRA1149
   KEGG R00267

4. glutathione:NADP+ oxidoreductase, EC 1.6.4.2, 1.8.1.7
   H(+) + glutathione disulfide(2-) + NADPH <-> NADP(+) + 2 glutathione  (intracellular)
   Genes: PBPRA3546
   KEGG R00115

5. glutathione:hydrogen-peroxide oxidoreductase, EC 1.11.1.9
   hydrogen peroxide + 2 glutathione <-> glutathione disulfide(2-) + 2 H2O  (intracellular)
   Genes: PBPRB1182
   KEGG R00274

6. gamma-L-glutamyl-L-cysteine:glycine ligase (ADP-forming), EC 6.3.2.3
   H(+) + glutathione + ADP + phosphate <-> glycine + ATP + L-gamma-glutamyl-L-cysteinate(1-)  (intracellular)
   Genes: PBPRA3138 or PBPRB1479
   KEGG R00497

7. L-glutamate:L-cysteine gamma-ligase (ADP-forming), EC 6.3.2.2
   H(+) + L-gamma-glutamyl-L-cysteinate(1-) + ADP + phosphate <-> ATP + L-cysteine zwitterion + L-glutamate  (intracellular)
   Genes: PBPRA3047
   KEGG R00894

8. L-cysteinylglycine dipeptidase, EC 3.4.11.1, 3.4.11.2, 3.4.11.23, 3.4.13.-, 3.4.13.18, 3.4.13.3
   H2O + L-cysteinylglycine <-> glycine + L-cysteine zwitterion  (intracellular)
   Genes: PBPRA1764 or PBPRA0484 or PBPRA0757 or PBPRA0758 or PBPRA0833
   KEGG R00899

9. R04951, EC 3.4.11.1, 3.4.11.2, 3.4.11.23, 3.4.13.-
   H2O + R-S-Cysteinylglycine <-> S-alkyl-L-cysteine + glycine  (intracellular)
   Genes: PBPRA1764 or PBPRA0484 or PBPRA0757 or PBPRA0758 or PBPRA0833
   KEGG R04951

10. (5-Glutamyl)-peptide:amino-acid 5-glutamyltransferase, EC 2.3.2.2
   H2O + R-S-Glutathione <-> H(+) + R-S-Cysteinylglycine + L-glutamate  (intracellular)
   Genes: PBPRA3512
   KEGG R03916

11. glutathione gamma-glutamylaminopeptidase, EC 2.3.2.2, 3.4.11.4, 3.4.19.13
   H2O + glutathione <-> L-cysteinylglycine + L-glutamate  (intracellular)
   Genes: PBPRA3512
   KEGG R00494

12. glutathione:L-amino-acid 5-glutamyltransferase, EC 2.3.2.2
   H(+) + an L-amino acid + glutathione <-> 5-L-glutamyl amino acid + L-cysteinylglycine  (intracellular)
   Genes: PBPRA3512
   KEGG R01262

13. RX:glutathione R-transferase, EC 2.5.1.18
   hexyl group + R-S-Glutathione <-> glutathione + RX  (intracellular)
   Genes: PBPRB0252 or PBPRB0681 or PBPRB1103
   KEGG R03522